A KEGG organism pathway
Organism: Methylotenera versatilis (Prokaryotes > Bacteria > Betaproteobacteria > Methylotenera) (part 2 of 2)
Derived from the reference map by orthology, which does not show that the pathway is active here.

Reaction sequence 13:
4) [Glycine cleavage system H]-N6-octanoyl-L-lysine => Dihydrolipoylprotein. [Glycine cleavage system H]-N6-octanoyl-L-lysine + [Fe-S] cluster scaffold protein carrying a [4Fe-4S]2+ cluster + 2 S-Adenosyl-L-methionine + 2 Reduced [2Fe-2S] ferredoxin + 8 H+ <=> Dihydrolipoylprotein + [Fe-S] cluster scaffold protein + 2 Hydrogen sulfide + 4 Fe2+ + 2 L-Methionine + 2 5'-Deoxyadenosine + 2 Oxidized [2Fe-2S] ferredoxin (R12424, EC 2.8.1.8). Catalysed by lipoyl synthase: M301_2611.

Reaction sequence 14:
1) L-Glutamate => gamma-L-Glutamyl-L-cysteine. ATP + L-Glutamate + L-Cysteine <=> ADP + Orthophosphate + gamma-L-Glutamyl-L-cysteine (R00894, EC 6.3.2.2). Catalysed by glutamate---cysteine ligase: M301_2612.
2) gamma-L-Glutamyl-L-cysteine => Glutathione. ATP + gamma-L-Glutamyl-L-cysteine + Glycine <=> ADP + Orthophosphate + Glutathione (R00497, EC 6.3.2.3). Catalysed by glutathione synthase: M301_2613.

Reaction sequence 15 (genes listed for only part of it):
1) GTP => 2,5-Diamino-6-(5-phospho-D-ribosylamino)pyrimidin-4(3H)-one. GTP + 4 H2O <=> Formate + 2,5-Diamino-6-(5-phospho-D-ribosylamino)pyrimidin-4(3H)-one + 2 Orthophosphate (R00425, EC 3.5.4.25). Catalysed by GTP cyclohydrolase II: M301_2721; 3,4-dihydroxy 2-butanone 4-phosphate synthase / GTP cyclohydrolase II: M301_0655, M301_1406.
2) 2,5-Diamino-6-(5-phospho-D-ribosylamino)pyrimidin-4(3H)-one => 5-Amino-6-(5'-phosphoribosylamino)uracil. 2,5-Diamino-6-(5-phospho-D-ribosylamino)pyrimidin-4(3H)-one + H2O <=> 5-Amino-6-(5'-phosphoribosylamino)uracil + Ammonia (R03459, EC 3.5.4.26). Catalysed by diaminohydroxyphosphoribosylaminopyrimidine deaminase / 5-amino-6-(5-phosphoribosylamino)uracil reductase: M301_1079.
3) 5-Amino-6-(5'-phosphoribosylamino)uracil => 5-Amino-6-(5'-phospho-D-ribitylamino)uracil. 5-Amino-6-(5'-phospho-D-ribitylamino)uracil + NADP+ <=> 5-Amino-6-(5'-phosphoribosylamino)uracil + NADPH + H+ (R03458, EC 1.1.1.193). Catalysed by diaminohydroxyphosphoribosylaminopyrimidine deaminase / 5-amino-6-(5-phosphoribosylamino)uracil reductase: M301_1079.
4) 5-Amino-6-(5'-phospho-D-ribitylamino)uracil => 5-Amino-6-(1-D-ribitylamino)uracil. Reaction R07280. No gene is listed for this step.
5) New starting compound: D-Ribulose 5-phosphate => L-3,4-Dihydroxybutan-2-one 4-phosphate. D-Ribulose 5-phosphate <=> L-3,4-Dihydroxybutan-2-one 4-phosphate + Formate (R07281, EC 4.1.99.12). Catalysed by 3,4-dihydroxy 2-butanone 4-phosphate synthase: M301_2715; 3,4-dihydroxy 2-butanone 4-phosphate synthase / GTP cyclohydrolase II: M301_0655, M301_1406.
6) 5-Amino-6-(1-D-ribitylamino)uracil + L-3,4-Dihydroxybutan-2-one 4-phosphate => 6,7-Dimethyl-8-(D-ribityl)lumazine. 5-Amino-6-(1-D-ribitylamino)uracil + L-3,4-Dihydroxybutan-2-one 4-phosphate <=> 6,7-Dimethyl-8-(D-ribityl)lumazine + 2 H2O + Orthophosphate (R04457, EC 2.5.1.78). Catalysed by 6,7-dimethyl-8-ribityllumazine synthase: M301_0507.
7) 6,7-Dimethyl-8-(D-ribityl)lumazine => Riboflavin. 2 6,7-Dimethyl-8-(D-ribityl)lumazine <=> Riboflavin + 5-Amino-6-(1-D-ribitylamino)uracil (R00066, EC 2.5.1.9). Catalysed by riboflavin synthase: M301_0656.
8) Riboflavin => FMN. ATP + Riboflavin <=> ADP + FMN (R00549, EC 2.7.1.26). Catalysed by riboflavin kinase / FMN adenylyltransferase: M301_0538.
9) FMN => FAD. ATP + FMN <=> Diphosphate + FAD (R00161, EC 2.7.7.2). Catalysed by riboflavin kinase / FMN adenylyltransferase: M301_0538.

Reaction sequence 16 (genes listed for only part of it):
1) Chorismate <=> 4-Hydroxybenzoate. 4-Hydroxybenzoate + Pyruvate <=> Chorismate (R01302, EC 4.1.3.40). Catalysed by chorismate lyase: M301_0089; chorismate lyase / 3-hydroxybenzoate synthase: M301_2326.
2) 4-Hydroxybenzoate + all-trans-Polyprenyl diphosphate => 4-Hydroxy-3-polyprenylbenzoate. all-trans-Polyprenyl diphosphate + 4-Hydroxybenzoate <=> 4-Hydroxy-3-polyprenylbenzoate + Diphosphate (R05000, EC 2.5.1.39). Catalysed by 4-hydroxybenzoate polyprenyltransferase: M301_0090.
3) 4-Hydroxy-3-polyprenylbenzoate => 2-Polyprenylphenol. Reaction R04985. No gene is listed for this step.
4) 2-Polyprenylphenol => 2-Polyprenyl-6-hydroxyphenol. 2-Polyprenylphenol + NADPH + H+ + Oxygen <=> 2-Polyprenyl-6-hydroxyphenol + NADP+ + H2O (R08768, EC 1.14.13.240). Catalysed by 2-polyprenylphenol 6-hydroxylase: M301_0600.
5) 2-Polyprenyl-6-hydroxyphenol => 2-Polyprenyl-6-methoxyphenol. 2-Polyprenyl-6-hydroxyphenol + S-Adenosyl-L-methionine <=> 2-Polyprenyl-6-methoxyphenol + S-Adenosyl-L-homocysteine (R08769, EC 2.1.1.222). Catalysed by 2-polyprenyl-6-hydroxyphenyl methylase / 3-demethylubiquinone-9 3-methyltransferase: M301_0956.
6) 2-Polyprenyl-6-methoxyphenol => 2-Methoxy-6-all-trans-polyprenyl-1,4-benzoquinol. 2-Polyprenyl-6-methoxyphenol + Oxygen <=> 2-Methoxy-6-all-trans-polyprenyl-1,4-benzoquinol + H2O (R12658, EC 1.14.13.-). Catalysed by 2-octaprenyl-6-methoxyphenol hydroxylase: M301_0599.
7) 2-Methoxy-6-all-trans-polyprenyl-1,4-benzoquinol => 5-Methoxy-2-methyl-3-(all-trans-polyprenyl)benzene-1,4-diol. S-Adenosyl-L-methionine + 2-Methoxy-6-all-trans-polyprenyl-1,4-benzoquinol <=> S-Adenosyl-L-homocysteine + 5-Methoxy-2-methyl-3-(all-trans-polyprenyl)benzene-1,4-diol (R09737, EC 2.1.1.201). Catalysed by demethylmenaquinone methyltransferase / 2-methoxy-6-polyprenyl-1,4-benzoquinol methylase: M301_2098.
8) 5-Methoxy-2-methyl-3-(all-trans-polyprenyl)benzene-1,4-diol => 3-Demethylubiquinol. 5-Methoxy-2-methyl-3-(all-trans-polyprenyl)benzene-1,4-diol + Reduced acceptor + Oxygen <=> 3-Demethylubiquinol + Acceptor + H2O (R12067, EC 1.14.99.60). Catalysed by 3-demethoxyubiquinol 3-hydroxylase: M301_0426.
9) 3-Demethylubiquinol => Ubiquinol. S-Adenosyl-L-methionine + 3-Demethylubiquinol <=> S-Adenosyl-L-homocysteine + Ubiquinol (R12657, EC 2.1.1.64). Catalysed by 2-polyprenyl-6-hydroxyphenyl methylase / 3-demethylubiquinone-9 3-methyltransferase: M301_0956.

Reaction sequence 17:
1) L-Glutamine => Carbamoyl phosphate. 2 ATP + L-Glutamine + HCO3- + H2O <=> 2 ADP + Orthophosphate + L-Glutamate + Carbamoyl phosphate (R00575, EC 6.3.5.5). Catalysed by carbamoyl-phosphate synthase large subunit: M301_1998; carbamoyl-phosphate synthase small subunit: M301_2000.
2) Carbamoyl phosphate => N-Carbamoyl-L-aspartate. Carbamoyl phosphate + L-Aspartate <=> Orthophosphate + N-Carbamoyl-L-aspartate (R01397, EC 2.1.3.2). Catalysed by aspartate carbamoyltransferase catalytic subunit: M301_0651.
3) N-Carbamoyl-L-aspartate => (S)-Dihydroorotate. (S)-Dihydroorotate + H2O <=> N-Carbamoyl-L-aspartate (R01993, EC 3.5.2.3). Catalysed by dihydroorotase: M301_0650, M301_2433.
4) (S)-Dihydroorotate => Orotate. (S)-Dihydroorotate + Quinone <=> Orotate + Hydroquinone (R01868, EC 1.3.5.2). Catalysed by dihydroorotate dehydrogenase: M301_2362.
5) Orotate + 5-Phospho-alpha-D-ribose 1-diphosphate => Orotidine 5'-phosphate. Orotidine 5'-phosphate + Diphosphate <=> Orotate + 5-Phospho-alpha-D-ribose 1-diphosphate (R01870, EC 2.4.2.10). Catalysed by orotate phosphoribosyltransferase: M301_2596.
6) Orotidine 5'-phosphate => UMP. Orotidine 5'-phosphate <=> UMP + CO2 (R00965, EC 4.1.1.23). Catalysed by orotidine-5'-phosphate decarboxylase: M301_1617.

Reaction sequence 18 (genes listed for only part of it):
1) Sulfur-carrier protein => Adenylyl-[sulfur-carrier protein]. Reaction R07459. No gene is listed for this step.
2) Adenylyl-[sulfur-carrier protein] => Thiocarboxy-[sulfur-carrier protein]. Reaction R07461. No gene is listed for this step.
3) New starting compound: Glycine => Iminoglycine. Glycine + Oxygen <=> Iminoglycine + Hydrogen peroxide (R07463, EC 1.4.3.19). Catalysed by glycine oxidase: M301_0237.
4) 1-Deoxy-D-xylulose 5-phosphate + Iminoglycine + Thiocarboxy-[sulfur-carrier protein] => 2-[(2R,5Z)-2-Carboxy-4-methylthiazol-5(2H)-ylidene]ethyl phosphate. 1-Deoxy-D-xylulose 5-phosphate + Iminoglycine + Thiocarboxy-[sulfur-carrier protein] <=> 2-[(2R,5Z)-2-Carboxy-4-methylthiazol-5(2H)-ylidene]ethyl phosphate + Sulfur-carrier protein + 2 H2O (R10247, EC 2.8.1.10). Catalysed by thiazole synthase: M301_2654.
5) 2-[(2R,5Z)-2-Carboxy-4-methylthiazol-5(2H)-ylidene]ethyl phosphate => 2-(2-Carboxy-4-methylthiazol-5-yl)ethyl phosphate. Reaction R09977. No gene is listed for this step.
6) New starting compound: Aminoimidazole ribotide => 4-Amino-2-methyl-5-(phosphooxymethyl)pyrimidine. Aminoimidazole ribotide + S-Adenosyl-L-methionine <=> 4-Amino-2-methyl-5-(phosphooxymethyl)pyrimidine + 5'-Deoxyadenosine + L-Methionine + Formate + CO (R03472, EC 4.1.99.17). Catalysed by phosphomethylpyrimidine synthase: M301_2739.
7) 4-Amino-2-methyl-5-(phosphooxymethyl)pyrimidine => 4-Amino-5-hydroxymethyl-2-methylpyrimidine diphosphate. ATP + 4-Amino-2-methyl-5-(phosphooxymethyl)pyrimidine <=> ADP + 4-Amino-5-hydroxymethyl-2-methylpyrimidine diphosphate (R04509, EC 2.7.4.7). Catalysed by hydroxymethylpyrimidine/phosphomethylpyrimidine kinase: M301_2768.
8) 4-Amino-5-hydroxymethyl-2-methylpyrimidine diphosphate + 2-(2-Carboxy-4-methylthiazol-5-yl)ethyl phosphate => Thiamin monophosphate. 4-Amino-5-hydroxymethyl-2-methylpyrimidine diphosphate + 2-(2-Carboxy-4-methylthiazol-5-yl)ethyl phosphate <=> Thiamin monophosphate + Diphosphate + CO2 (R10712, EC 2.5.1.3). Catalysed by thiamine-phosphate pyrophosphorylase: M301_2767.
9) Thiamin monophosphate => Thiamin diphosphate. ATP + Thiamin monophosphate <=> ADP + Thiamin diphosphate (R00617, EC 2.7.4.16). Catalysed by thiamine-monophosphate kinase: M301_2175.

Reaction sequence 19 (genes listed for only part of it):
1) L-Valine <=> 3-Methyl-2-oxobutanoic acid. L-Valine + 2-Oxoglutarate <=> 3-Methyl-2-oxobutanoic acid + L-Glutamate (R01214, EC 2.6.1.42). Catalysed by branched-chain amino acid aminotransferase: M301_2151.
2) 3-Methyl-2-oxobutanoic acid => 2-Dehydropantoate. 5,10-Methylenetetrahydrofolate + 3-Methyl-2-oxobutanoic acid + H2O <=> Tetrahydrofolate + 2-Dehydropantoate (R01226, EC 2.1.2.11). Catalysed by 3-methyl-2-oxobutanoate hydroxymethyltransferase: M301_2158.
3) 2-Dehydropantoate => (R)-Pantoate. Reaction R02472. No gene is listed for this step.
4) New starting compound: L-Aspartate => beta-Alanine. L-Aspartate <=> beta-Alanine + CO2 (R00489, EC 4.1.1.11). Catalysed by aspartate 1-decarboxylase: M301_2160.
5) (R)-Pantoate + beta-Alanine => Pantothenate. ATP + (R)-Pantoate + beta-Alanine <=> AMP + Diphosphate + Pantothenate (R02473, EC 6.3.2.1). Catalysed by pantoate--beta-alanine ligase: M301_2159.

Reaction sequence 20 (genes listed for only part of it):
1) D-Erythrose 4-phosphate <=> 4-Phospho-D-erythronate. Reaction R01825. No gene is listed for this step.
2) 4-Phospho-D-erythronate <=> 2-Oxo-3-hydroxy-4-phosphobutanoate. Reaction R04210. No gene is listed for this step.
3) 2-Oxo-3-hydroxy-4-phosphobutanoate <=> O-Phospho-4-hydroxy-L-threonine. O-Phospho-4-hydroxy-L-threonine + 2-Oxoglutarate <=> 2-Oxo-3-hydroxy-4-phosphobutanoate + L-Glutamate (R05085, EC 2.6.1.52). Catalysed by phosphoserine aminotransferase: M301_1187.
4) O-Phospho-4-hydroxy-L-threonine => 2-Amino-3-oxo-4-phosphonooxybutyrate. O-Phospho-4-hydroxy-L-threonine + NAD+ <=> 2-Amino-3-oxo-4-phosphonooxybutyrate + NADH + H+ (R05681, EC 1.1.1.262). Catalysed by 4-hydroxythreonine-4-phosphate dehydrogenase: M301_0593.
5) 2-Amino-3-oxo-4-phosphonooxybutyrate => 3-Amino-2-oxopropyl phosphate. 2-Amino-3-oxo-4-phosphonooxybutyrate <=> 3-Amino-2-oxopropyl phosphate + CO2 (R07406, EC 1.1.1.262). Catalysed by 4-hydroxythreonine-4-phosphate dehydrogenase: M301_0593.
6) 3-Amino-2-oxopropyl phosphate => Pyridoxine phosphate. 3-Amino-2-oxopropyl phosphate + 1-Deoxy-D-xylulose 5-phosphate <=> Pyridoxine phosphate + Orthophosphate + 2 H2O (R05838, EC 2.6.99.2). Catalysed by pyridoxine 5-phosphate synthase: M301_1941.
7) Pyridoxine phosphate => Pyridoxal phosphate. Reaction R00278. No gene is listed for this step.

Reaction sequence 21 (genes listed for only part of it):
1) D-Glyceraldehyde 3-phosphate => (5-Formylfuran-3-yl)methyl phosphate. (5-Formylfuran-3-yl)methyl phosphate + Orthophosphate + 2 H2O <=> 2 D-Glyceraldehyde 3-phosphate (R10935, EC 4.2.3.153). Catalysed by (5-formylfuran-3-yl)methyl phosphate synthase: M301_0953.
2) (5-Formylfuran-3-yl)methyl phosphate => [5-(Aminomethyl)furan-3-yl]methyl phosphate. Reaction R11038. No gene is listed for this step.
3) [5-(Aminomethyl)furan-3-yl]methyl phosphate => [5-(Aminomethyl)furan-3-yl]methyl diphosphate. [5-(Aminomethyl)furan-3-yl]methyl phosphate + ATP <=> [5-(Aminomethyl)furan-3-yl]methyl diphosphate + ADP (R11039, EC 2.7.4.31). Catalysed by 5-(aminomethyl)-3-furanmethanol phosphate kinase: M301_1541.
4) New starting compound: L-Tyrosine => Tyramine. Reaction R00736. No gene is listed for this step.
5) Tyramine => gamma-Glutamyltyramine. ATP + Tyramine + L-Glutamate <=> ADP + Orthophosphate + gamma-Glutamyltyramine (R10902, EC 6.3.4.24). Catalysed by tyramine---L-glutamate ligase: M301_1544.
6) [5-(Aminomethyl)furan-3-yl]methyl diphosphate + gamma-Glutamyltyramine => (4-{4-[2-(gamma-L-Glutamylamino)ethyl]phenoxymethyl}furan-2-yl)methanamine. [5-(Aminomethyl)furan-3-yl]methyl diphosphate + gamma-Glutamyltyramine <=> (4-{4-[2-(gamma-L-Glutamylamino)ethyl]phenoxymethyl}furan-2-yl)methanamine + Diphosphate (R11040, EC 2.5.1.131). Catalysed by (4-(4-[2-(gamma-L-glutamylamino)ethyl]phenoxymethyl)furan-2-yl)methanamine synthase: M301_1543.

Further reactions:
- Cobyrinate => Cob(II)yrinate a,c diamide. Cobyrinate + 2 L-Glutamine + 2 ATP + 2 H2O <=> Cob(II)yrinate a,c diamide + 2 L-Glutamate + 2 ADP + 2 Orthophosphate (R05815, EC 6.3.5.11). Catalysed by cobyrinic acid a,c-diamide synthase: M301_0172.
- Hydrogenobyrinate => Hydrogenobyrinate a,c diamide. Hydrogenobyrinate + 2 L-Glutamine + 2 ATP + 2 H2O <=> Hydrogenobyrinate a,c diamide + 2 Orthophosphate + 2 L-Glutamate + 2 ADP (R05224, EC 6.3.5.9). Catalysed by cobyrinic acid a,c-diamide synthase: M301_0172.
- Demethylmenaquinol => Menaquinol. Demethylmenaquinol + S-Adenosyl-L-methionine <=> Menaquinol + S-Adenosyl-L-homocysteine (R09736, EC 2.1.1.163). Catalysed by demethylmenaquinone methyltransferase / 2-methoxy-6-polyprenyl-1,4-benzoquinol methylase: M301_2098.
- Coproporphyrin III => Fe-coproporphyrin III. Fe-coproporphyrin III + 2 H+ <=> Coproporphyrin III + Fe2+ (R11329, EC 4.99.1.9). Catalysed by protoporphyrin/coproporphyrin ferrochelatase: M301_2009.
- D-Glucose 1-phosphate => UDP-glucose. UTP + D-Glucose 1-phosphate <=> Diphosphate + UDP-glucose (R00289, EC 2.7.7.9). Catalysed by UTP--glucose-1-phosphate uridylyltransferase: M301_2246.
- Thiamin monophosphate => Thiamine. Thiamin monophosphate + H2O <=> Thiamine + Orthophosphate (R02135, EC 3.1.3.1). Catalysed by alkaline phosphatase: M301_0766.
- 8-Amino-7-(carboxyamino)nonanoate => Dethiobiotin. 8-Amino-7-(carboxyamino)nonanoate + ATP <=> Dethiobiotin + ADP + Orthophosphate (R12934, EC 6.3.3.3). Catalysed by dethiobiotin synthetase: M301_0583.
- Chorismate => 4-Amino-4-deoxychorismate. Chorismate + L-Glutamine <=> 4-Amino-4-deoxychorismate + L-Glutamate (R01716, EC 2.6.1.85). Catalysed by para-aminobenzoate synthetase component I: M301_1542.
- 4-Amino-4-deoxychorismate => 4-Aminobenzoate. 4-Amino-4-deoxychorismate <=> 4-Aminobenzoate + Pyruvate (R05553, EC 4.1.3.38). Catalysed by 4-amino-4-deoxychorismate lyase: M301_1340.
- Phylloquinone => Phylloquinol. Phylloquinone + NADH + H+ <=> Phylloquinol + NAD+ (R03816, EC 1.6.5.2). Catalysed by NAD(P)H dehydrogenase (quinone): M301_0680, M301_0935.
- Heme => Heme O. Heme + H2O + trans,trans-Farnesyl diphosphate <=> Heme O + Diphosphate (R07411, EC 2.5.1.141). Catalysed by heme o synthase: M301_2281.
- Heme O => Heme A. Heme O + H2O + 2 Acceptor <=> Heme A + 2 Reduced acceptor (R07412, EC 1.17.99.9). Catalysed by heme a synthase: M301_2282.
- GTP => 7,8-Dihydroneopterin 3'-triphosphate. GTP + H2O <=> 7,8-Dihydroneopterin 3'-triphosphate + Formate (R00424, EC 3.5.4.16). Catalysed by GTP cyclohydrolase IB: M301_0615, M301_1407.
- 7,8-Dihydroneopterin 3'-triphosphate => 6-Pyruvoyltetrahydropterin. 7,8-Dihydroneopterin 3'-triphosphate <=> 6-Pyruvoyltetrahydropterin + Triphosphate (R04286, EC 4.2.3.12). Catalysed by 6-pyruvoyltetrahydropterin/6-carboxytetrahydropterin synthase: M301_1518.
- 4-Methyl-5-(2-phosphooxyethyl)thiazole + 4-Amino-5-hydroxymethyl-2-methylpyrimidine diphosphate => Thiamin monophosphate. 4-Amino-5-hydroxymethyl-2-methylpyrimidine diphosphate + 4-Methyl-5-(2-phosphooxyethyl)thiazole <=> Diphosphate + Thiamin monophosphate (R03223, EC 2.5.1.3). Catalysed by thiamine-phosphate pyrophosphorylase: M301_2767.
- Menaquinone => Menaquinol. Menaquinone + H+ + NADH <=> Menaquinol + NAD+ (R02964, EC 1.6.5.2). Catalysed by NAD(P)H dehydrogenase (quinone): M301_0680, M301_0935.
- NAD+ => NADP+. ATP + NAD+ <=> ADP + NADP+ (R00104, EC 2.7.1.23). Catalysed by NAD+ kinase: M301_2007.
- Dihydrofolate <=> Folate. Dihydrofolate + NAD+ <=> Folate + NADH + H+ (R02235, EC 1.5.1.3). Catalysed by dihydrofolate reductase: M301_1108.
- Folate => Tetrahydrofolate. Tetrahydrofolate + 2 NAD+ <=> Folate + 2 NADH + 2 H+ (R00937, EC 1.5.1.3). Catalysed by dihydrofolate reductase: M301_1108.
- Tetrahydrofolate <=> THF-L-glutamate. ATP + Tetrahydrofolate + L-Glutamate <=> ADP + Orthophosphate + THF-L-glutamate (R00942, EC 6.3.2.17). Catalysed by dihydrofolate synthase / folylpolyglutamate synthase: M301_1181.
- Folate => Tetrahydrofolate. Tetrahydrofolate + 2 NADP+ <=> Folate + 2 NADPH + 2 H+ (R00940, EC 1.5.1.3). Catalysed by dihydrofolate reductase: M301_1108.
- Dihydrofolate <=> Folate. Dihydrofolate + NADP+ <=> Folate + NADPH + H+ (R02236, EC 1.5.1.3). Catalysed by dihydrofolate reductase: M301_1108.
- 4-Amino-5-hydroxymethyl-2-methylpyrimidine => 4-Amino-2-methyl-5-(phosphooxymethyl)pyrimidine. ATP + 4-Amino-5-hydroxymethyl-2-methylpyrimidine <=> ADP + 4-Amino-2-methyl-5-(phosphooxymethyl)pyrimidine (R03471, EC 2.7.1.49). Catalysed by hydroxymethylpyrimidine/phosphomethylpyrimidine kinase: M301_2768.
- Enzyme N6-(dihydrolipoyl)lysine <=> Enzyme N6-(lipoyl)lysine. Enzyme N6-(dihydrolipoyl)lysine + NAD+ <=> Enzyme N6-(lipoyl)lysine + NADH + H+ (R07618, EC 1.8.1.4). Catalysed by dihydrolipoyl dehydrogenase: M301_0676.
- L-Methionine => S-Adenosyl-L-methionine. Orthophosphate + Diphosphate + S-Adenosyl-L-methionine <=> ATP + L-Methionine + H2O (R00177, EC 2.5.1.6). Catalysed by S-adenosylmethionine synthetase: M301_0202.
- Cob(I)alamin => Cobamide coenzyme. ATP + Cob(I)alamin <=> Triphosphate + Cobamide coenzyme (R01492, EC 2.5.1.17). Catalysed by cob(I)alamin adenosyltransferase: M301_2154; cob(I)alamin adenosyltransferase: M301_0173.
- Biopterin => Tetrahydrobiopterin. Tetrahydrobiopterin + 2 NADP+ <=> Biopterin + 2 NADPH + 2 H+ (R01812, EC 1.5.1.33). Catalysed by pteridine reductase: M301_0284.
- 5,6,7,8-Tetrahydromethanopterin => Tetrahydrosarcinapterin. ATP + 5,6,7,8-Tetrahydromethanopterin + L-Glutamate <=> ADP + Orthophosphate + Tetrahydrosarcinapterin (R09594, EC 6.3.2.33). Catalysed by tetrahydromethanopterin:alpha-L-glutamate ligase: M301_1553.
- L-Cysteine => [Enzyme]-S-sulfanylcysteine. [Enzyme]-cysteine + L-Cysteine <=> [Enzyme]-S-sulfanylcysteine + L-Alanine (R07460, EC 2.8.1.7). Catalysed by cysteine desulfurase: M301_1970, M301_1971.
- Reduced FMN => Dimethylbenzimidazole. Reduced FMN + Oxygen <=> Dimethylbenzimidazole + D-Erythrose 4-phosphate + H2O (R09083, EC 1.13.11.79). Catalysed by 5,6-dimethylbenzimidazole synthase: M301_0171.
- 7,8-Dihydromethanopterin => 5,6,7,8-Tetrahydromethanopterin. 5,6,7,8-Tetrahydromethanopterin + Acceptor <=> 7,8-Dihydromethanopterin + Reduced acceptor (R10802, EC 1.5.99.15). Catalysed by dihydromethanopterin reductase (acceptor): M301_0950.
- Biopterin => 7,8-Dihydrobiopterin. 7,8-Dihydrobiopterin + NADP+ <=> Biopterin + NADPH + H+ (R12644, EC 1.5.1.33). Catalysed by pteridine reductase: M301_0284.
- 7,8-Dihydrobiopterin => Tetrahydrobiopterin. Tetrahydrobiopterin + NADP+ <=> 7,8-Dihydrobiopterin + NADPH + H+ (R11765, EC 1.5.1.3, 1.5.1.33). Catalysed by dihydrofolate reductase: M301_1108; pteridine reductase: M301_0284.
- THF-polyglutamate <=> THF-polyglutamate. ATP + THF-polyglutamate(n) + L-Glutamate <=> ADP + Orthophosphate + THF-polyglutamate(n+1) (R04241, EC 6.3.2.17). Catalysed by dihydrofolate synthase / folylpolyglutamate synthase: M301_1181.

This pathway is Biosynthesis of cofactors - Methylotenera versatilis.
KEGG pathway meh01240

Modules complete in this genome:
- Tetrahydrofolate biosynthesis, GTP => THF (M00126)
- Adenine ribonucleotide biosynthesis, IMP => ADP,ATP (M00049)
- Pyrimidine ribonucleotide biosynthesis, UMP => UDP/UTP,CDP/CTP (M00052)
- C1-unit interconversion, prokaryotes (M00140)
- NAD biosynthesis, aspartate => quinolinate => NAD (M00115)
- Glutathione biosynthesis, glutamate => glutathione (M00118)
- Coenzyme A biosynthesis, pantothenate => CoA (M00120)
- Heme biosynthesis, plants and bacteria, glutamate => heme (M00121)
- Cobalamin biosynthesis, cobyrinate a,c-diamide => cobalamin (M00122)
- Biotin biosynthesis, pimeloyl-ACP/CoA => biotin (M00123)
- Pimeloyl-ACP biosynthesis, BioC-BioH pathway, malonyl-ACP => pimeloyl-ACP (M00572)
- Siroheme biosynthesis, glutamyl-tRNA => siroheme (M00846)
- Lipoic acid biosynthesis, plants and bacteria, octanoyl-ACP => dihydrolipoyl-E2/H (M00881)
- Molybdenum cofactor biosynthesis, GTP => molybdenum cofactor (M00880)
